One subsystem of 1496.5981.PATRIC.KEGGprot.bhi (csbl/cdifficile_diet_interactions), a genome-scale metabolic model of an organism or community that the file does not name: 72 reactions and 87 genes.
The model file names no subsystems; reactions are grouped by the subsystem or pathway that their identifiers have in BiGG, VMH, KEGG or MetaCyc, so a group may be only a fragment of its pathway.
Identifiers like cdf:CD630_17650 are KEGG genes, often of other species, which seem to stand in for this genome's matching genes.

1. Adp-Ribose Pyrophosphatase, EC 3.6.1.-, 3.6.1.13, 3.6.1.21
   ADPribose + H2O -> ribose-5-phosphate + AMP + 2 H+  (cytosol)
   Genes: cdf:CD630_17650 or cac:CA_C1854 or mla:Mlab_0185 or cdf:CD630_12200 or ebi:EbC_41970

2. 3.6.4.9-RXN, EC 3.6.1.15, 3.6.1.3, 3.6.1.5
   H2O + ATP -> ADP + Phosphate + H+  (cytosol)
   Genes: saf:SULAZ_1426 or ctyk:CTK_C11770 or aaxa:NCTC10138_00241 or cdf:CD630_21150 or gps:C427_1952 or cbei:LF65_00678 or ssg:Selsp_1416 or eav:EH197_20345 or csb:CLSA_c42790

3. Sulfate Adenylyltransferase, EC 2.7.7.4
   APS + PPi -> Sulfate + ATP  (cytosol)
   Genes: siw:GH266_22410 or ebi:EbC_35320 or dvn:HQ394_03370 or rpd:RPD_1153 or azz:DEW08_13305 or age:AA314_06455 or cace:CACET_c13400

4. Adenylylsulfate Kinase, EC 2.7.1.25
   ATP + APS <-> 3-phosphoadenylylsulfate + ADP + H+  (cytosol)
   Genes: siw:GH266_22410 or dvn:HQ394_03370 or rpd:RPD_1153 or azz:DEW08_13305 or age:AA314_06455 or cace:CACET_c13400

5. 1-(5'-Phosphoribosyl)-5-Amino-4-Imidazolecarboxamide:Pyrophosphate Phosphoribosyltransferase, EC 2.4.2.7
   5-Amino-4-imidazolecarboxyamide + PRPP -> AICAR + PPi + H+  (cytosol)
   Genes: ssu:SSU05_0958 or syf:Synpcc7942_2454 or cdf:CD630_27450

6. 10-Formyltetrahydrofolate:5'-phosphoribosyl-5-amino-4-, EC 2.1.2.3
   10-Formyltetrahydrofolate + AICAR <-> Tetrahydrofolate + FAICAR  (cytosol)
   Genes: cdf:CD630_08410 or cdf:CD630_02230 or lld:P620_08300

7. Phosphoribosylglycinamide Formyltransferase, EC 2.1.2.2
   GAR + 10-Formyltetrahydrofolate <-> N-Formyl-GAR + H+ + Tetrahydrofolate  (cytosol)
   Genes: cdf:CD630_02220

8. Phosphoribosylformylglycinamidine Synthase, EC 6.3.5.3
   H2O + ATP + L-Glutamine + N-Formyl-GAR -> ADP + Phosphate + L-Glutamate + H+ + 5'-Phosphoribosylformylglycinamidine  (cytosol)
   Genes: hco:LOKO_01542 or cdf:CD630_02250

9. Phosphoribosylformylglycinamidine Cyclo-Ligase, EC 6.3.3.1
   5'-Phosphoribosylformylglycinamidine + ATP <-> AIR + ADP + Phosphate + H+  (cytosol)
   Genes: clt:CM240_2724 or cdc:CD196_0231 or erm:EYR00_11420

10. IMP 1,2-hydrolase (decyclizing), EC 2.1.2.3, 3.5.4.10
   FAICAR -> IMP + H2O  (cytosol)
   Genes: cdf:CD630_08410 or cdf:CD630_02230 or lld:P620_08300

11. IMP dehydrogenase, EC 1.1.1.205
   H2O + NAD + IMP <-> NADH + H+ + XMP  (cytosol)
   Genes: mka:MK1600 or nir:NSED_00660 or mru:mru_1208 or mfs:MFS40622_0148 or cdf:CD630_23350

12. Xanthosine 5'-Phosphate Phosphohydrolase, EC 3.1.3.5
   H2O + XMP -> Xanthosine + Phosphate  (cytosol)
   Genes: pdh:B9T62_01610 or cdf:CD630_25370 or caqu:CAQU_08040 or cck:Ccar_23420

13. RXN0-363, EC 3.2.2.1, 3.2.2.8
   H2O + Xanthosine <-> D-Ribose + XAN  (cytosol)
   Genes: cdc:CD196_1605

14. Xanthine Dehydrogenase, EC 1.1.1.204, 1.17.1.4
   XAN + H2O + NAD <-> Urate + NADH + H+  (cytosol)
   Genes: azl:AZL_c04690 or rob:CK5_30690 or sgp:SpiGrapes_1153 or ssm:Spirs_2729 or mta:Moth_1999

15. Urate,Nadh:Oxygen Oxidoreductase (5-Hydroxyisourate Forming), EC 1.14.13.113
   NADH + O2 + H+ + Urate -> 5-Hydroxyisourate + H2O + NAD  (cytosol)
   Genes: kgy:EHF36_08190

16. Hypoxanthine:Nad+ Oxidoreductase, EC 1.17.1.4
   HYXN + H2O + NAD <-> NADH + H+ + XAN  (cytosol)
   Genes: azl:AZL_c04690 or rob:CK5_30690 or sgp:SpiGrapes_1153 or ssm:Spirs_2729 or mta:Moth_1999

17. Xmp:Pyrophosphate Phosphoribosyltransferase, EC 2.4.2.22, 2.4.2.8
   PRPP + XAN -> XMP + PPi + H+  (cytosol)
   Genes: esg:EsVE80_15250 or cdc:CD196_3045 or cdf:CD630_23300 or cdf:CD630_26910

18. Gmp Synthetase, EC 6.3.4.1, 6.3.5.2
   ATP + NH3 + XMP -> PPi + AMP + 3 H+ + GMP  (cytosol)
   Genes: cdf:CD630_01980

19. 5'-AMP nucleotidase, EC 3.1.3.5
   H2O + GMP <-> Guanosine + Phosphate  (cytosol)
   Genes: pdh:B9T62_01610 or cdf:CD630_25370 or caqu:CAQU_08040 or cck:Ccar_23420

20. Guanosine ribohydrolase, EC 3.2.2.1
   H2O + Guanosine <-> Guanine + beta-D-Ribofuranose  (cytosol)
   Genes: cdc:CD196_1605

21. Diphosphate 5-Phospho-Alpha-D-Ribosyltransferase, EC 2.4.2.22, 2.4.2.7, 2.4.2.8
   Guanine + PRPP -> GMP + PPi + H+  (cytosol)
   Genes: ssu:SSU05_0958 or esg:EsVE80_15250 or syf:Synpcc7942_2454 or cdf:CD630_27450 or cdc:CD196_3045 or cdf:CD630_23300 or cdf:CD630_26910

22. Guanylate Kinase, EC 2.7.4.8
   ATP + H+ + GMP <-> ADP + GDP  (cytosol)
   Genes: cdf:CD630_25880

23. Deoxyguanosine:orthophosphate ribosyltransferase, EC 2.4.2.1, 2.4.2.4
   deoxyribose-1-phosphate + Guanine -> Phosphate + Deoxyguanosine  (cytosol)
   Genes: ols:Olsu_1422 or cdc:CD196_1084

24. Purine Nucleoside Phosphorylase, EC 2.4.2.1, 2.4.2.15
   Guanine + Ribose 1-phosphate -> Phosphate + Guanosine  (cytosol)
   Genes: ols:Olsu_1422 or cdc:CD196_1084 or cdf:CD630_16600

25. Guanine Deaminase, EC 3.5.4.3
   H2O + H+ + Guanine -> NH3 + XAN  (cytosol)
   Genes: cdf:CD630_16630 or cdc:CD196_1585

26. Xanthosine:Orthophosphate Ribosyltransferase, EC 2.4.2.-, 2.4.2.1
   XAN + Ribose 1-phosphate -> Phosphate + Xanthosine  (cytosol)
   Genes: ols:Olsu_1422 or cdc:CD196_1084 or cdf:CD630_16600

27. Inosinase, EC 3.2.2.1, 3.2.2.2
   H2O + Inosine <-> HYXN + beta-D-Ribofuranose  (cytosol)
   Genes: cdc:CD196_1605

28. Inosine:Phosphate Alpha-D-Ribosyltransferase, EC 2.4.2.1, 2.4.2.15
   HYXN + Ribose 1-phosphate -> Phosphate + Inosine  (cytosol)
   Genes: ols:Olsu_1422 or cdc:CD196_1084 or cdf:CD630_16600

29. 5'-AMP nucleotidase, EC 3.1.3.5, 3.1.3.99
   H2O + IMP <-> Inosine + Phosphate  (cytosol)
   Genes: pdh:B9T62_01610 or cdf:CD630_25370 or caqu:CAQU_08040 or cck:Ccar_23420

30. Adenosine Deaminase, EC 3.5.4.4
   H2O + H+ + Adenosine <-> NH3 + Inosine  (cytosol)
   Genes: cdf:CD630_17470

31. Deoxyinosine:orthophosphate ribosyltransferase, EC 2.4.2.1, 2.4.2.4
   HYXN + deoxyribose-1-phosphate -> Deoxyinosine + Phosphate  (cytosol)
   Genes: ols:Olsu_1422 or cdc:CD196_1084

32. Deoxyadenosine Aminohydrolase, EC 3.5.4.4
   H2O + H+ + Deoxyadenosine <-> NH3 + Deoxyinosine  (cytosol)
   Genes: cdf:CD630_17470

33. Hypoxanthine Phosphoribosyltransferase, EC 2.4.2.8
   PRPP + HYXN -> PPi + H+ + IMP  (cytosol)
   Genes: cdc:CD196_3045 or cdf:CD630_26910

34. ADENYLOSUCCINATE-SYNTHASE-RXN, EC 6.3.4.4
   GTP + L-Aspartate + IMP -> Phosphate + GDP + 2 H+ + Adenylosuccinate  (cytosol)
   Genes: cdf:CD630_36550

35. 6-N-(1,2-dicarboxyethyl)AMP AMP-lyase, EC 4.3.2.2
   Adenylosuccinate <-> AMP + Fumarate  (cytosol)
   Genes: cdc:CD196_1197

36. 6-N-(1,2-Dicarboxyethyl)Amp Amp-Lyase, EC 4.3.2.2
   SAICAR <-> Fumarate + AICAR  (cytosol)
   Genes: cdc:CD196_1197

37. Adenine aminohydrolase, EC 3.5.4.2
   H2O + H+ + Adenine <-> NH3 + HYXN  (cytosol)
   Genes: cdc:CD196_1740

38. N-Ribosyladenine Ribohydrolase, EC 3.2.2.1, 3.2.2.7
   H2O + Adenosine <-> Adenine + beta-D-Ribofuranose  (cytosol)
   Genes: cdc:CD196_1605

39. ADENPRIBOSYLTRAN-RXN, EC 2.4.2.7, 2.4.2.8
   Adenine + PRPP -> PPi + AMP + H+  (cytosol)
   Genes: ssu:SSU05_0958 or syf:Synpcc7942_2454 or cdf:CD630_27450 or cdc:CD196_3045 or cdf:CD630_26910

40. Purine Nucleoside Phosphorylase, EC 2.4.2.1
   Phosphate + Adenosine <-> Adenine + Ribose 1-phosphate  (cytosol)
   Genes: ols:Olsu_1422 or cdc:CD196_1084 or cdf:CD630_16600

41. Deoxyadenosine:orthophosphate ribosyltransferase, EC 2.4.2.1
   Adenine + deoxyribose-1-phosphate -> Phosphate + Deoxyadenosine  (cytosol)
   Genes: ols:Olsu_1422 or cdc:CD196_1084

42. GMP synthase, EC 6.3.5.2
   H2O + ATP + L-Glutamine + XMP -> PPi + AMP + L-Glutamate + 3 H+ + GMP  (cytosol)
   Genes: cdf:CD630_01980

43. P1,P4-Bis(5'-nucleosyl)-tetraphosphate nucleotidohydrolase, EC 3.6.1.17
   XppppX + H2O -> XTP + H+ + XMP  (cytosol)
   Genes: tth:TT_C1859

44. XTP pyrophosphohydrolase, EC 3.6.1.-, 3.6.1.19, 3.6.1.66
   XTP + H2O -> PPi + 2 H+ + XMP  (cytosol)
   Genes: cst:CLOST_0588 or ntr:B0W44_04475 or fat:DVK85_12320

45. Bis(5'-Nucleosyl)-Tetraphosphatase (Asymmetrical), EC 3.6.1.17
   GppppG + H2O -> GTP + H+ + GMP  (cytosol)
   Genes: tth:TT_C1859

46. APS:ATP adenylyltransferase, EC 2.7.7.53
   ATP + APS -> Sulfate + H+ + AppppA  (cytosol)
   Genes: psyt:DSAG12_00966

47. P1,P4-Bis(5'-Adenosyl)-Tetraphosphate Adenylohydrolase, EC 3.6.1.17, 3.6.1.61
   AppppA + H2O <-> ATP + AMP + H+  (cytosol)
   Genes: tth:TT_C1859 or dpd:Deipe_3189

48. ADP:ATP adenylyltransferase, EC 2.7.7.53
   ATP + ADP -> Phosphate + H+ + AppppA  (cytosol)
   Genes: psyt:DSAG12_00966

49. 5'-Nucleotidase, EC 3.1.3.5
   H2O + AMP -> Adenosine + Phosphate  (cytosol)
   Genes: pdh:B9T62_01610 or cdf:CD630_25370 or caqu:CAQU_08040 or cck:Ccar_23420

50. 2'-Deoxyadenosine 5'-monophosphate phosphohydrolase, EC 3.1.3.5
   dAMP + H2O -> Deoxyadenosine + Phosphate  (cytosol)
   Genes: pdh:B9T62_01610 or cdf:CD630_25370 or caqu:CAQU_08040 or cck:Ccar_23420

51. Gtp Diphosphokinase, EC 2.7.6.5
   ATP + GTP <-> Guanosine 5'-triphosphate,3'-diphosphate + AMP + 2 H+  (cytosol)
   Genes: cdf:CD630_03450 or aqt:FN924_06445 or cdf:CD630_27440

52. Guanosine-5'-Triphosphate,3'-Diphosphate Pyrophosphatase, EC 3.6.1.11, 3.6.1.40
   H2O + Guanosine 5'-triphosphate,3'-diphosphate -> Guanosine 3',5'-bis(diphosphate) + Phosphate + H+  (cytosol)
   Genes: tid:Thein_0147 or cdf:CD630_34910

53. Guanosine-3',5'-bis(diphosphate) 3'-pyrophosphohydrolase, EC 3.1.7.2
   H2O + Guanosine 3',5'-bis(diphosphate) -> PPi + GDP  (cytosol)
   Genes: cdf:CD630_27440

54. 2',3'-Cyclic GMP 3'-nucleotidohydrolase, EC 3.1.4.16
   2',3'-Cyclic GMP + H2O <-> Gp + H+  (cytosol)
   Genes: psor:RSJ16_04585 or psor:RSJ16_04590 or cck:Ccar_23420

55. 3'-nucleotidase (GMP), EC 3.1.3.6
   H2O + Gp -> Phosphate + Guanosine  (cytosol)
   Genes: psor:RSJ16_04585 or psor:RSJ16_04590 or cck:Ccar_23420

56. 2',3'-Cyclic AMP 3'-nucleotidohydrolase, EC 3.1.4.16
   2',3'-Cyclic AMP + H2O <-> 3'-AMP + H+  (cytosol)
   Genes: psor:RSJ16_04585 or psor:RSJ16_04590 or cck:Ccar_23420

57. 3'-Adenosine monophosphate phosphohydrolase, EC 3.1.3.6
   H2O + 3'-AMP -> Phosphate + Adenosine  (cytosol)
   Genes: psor:RSJ16_04585 or psor:RSJ16_04590 or cck:Ccar_23420

58. 2'-Deoxyinosine-5'-triphosphate pyrophosphohydrolase, EC 3.6.1.-, 3.6.1.19
   dITP + H2O -> dIMP + PPi + 2 H+  (cytosol)
   Genes: cst:CLOST_0588 or ntr:B0W44_04475 or fat:DVK85_12320

59. GTP diphosphohydrolase (diphosphate-forming), EC 3.6.1.19, 3.6.1.8
   H2O + GTP -> PPi + 2 H+ + GMP  (cytosol)
   Genes: cst:CLOST_0588 or ntr:B0W44_04475 or fat:DVK85_12320

60. 2'-Deoxyguanosine 5'-triphosphate diphosphohydrolase, EC 3.6.1.-, 3.6.1.19
   H2O + dGTP -> PPi + 2 H+ + dGMP  (cytosol)
   Genes: cst:CLOST_0588 or ntr:B0W44_04475 or fat:DVK85_12320

61. 2'-Deoxyguanosine 5'-monophosphate phosphohydrolase, EC 3.1.3.5
   dGMP + H2O -> Deoxyguanosine + Phosphate  (cytosol)
   Genes: pdh:B9T62_01610 or cdf:CD630_25370 or caqu:CAQU_08040 or cck:Ccar_23420

62. Dgmp Phosphotransferase, EC 2.7.4.12, 2.7.4.8
   ATP + H+ + dGMP <-> ADP + dGDP  (cytosol)
   Genes: cdf:CD630_25880

63. Inosine 5'-triphosphate pyrophosphohydrolase, EC 3.6.1.-, 3.6.1.19, 3.6.1.8
   H2O + ITP -> PPi + 2 H+ + IMP  (cytosol)
   Genes: cst:CLOST_0588 or ntr:B0W44_04475 or fat:DVK85_12320

64. Phosphoribosylaminoimidazole-Succinocarboxamide Synthetase, EC 6.3.2.6
   5'-Phosphoribosyl-4-carboxy-5-aminoimidazole + ATP + L-Aspartate -> ADP + Phosphate + 2 H+ + SAICAR  (cytosol)
   Genes: cdf:CD630_04890 or cdf:CD630_02190

65. 5-carboxyamino-1-(5-phospho-D-ribosyl)imidazole carboxymutase, EC 5.4.99.18
   5'-Phosphoribosyl-4-carboxy-5-aminoimidazole -> 5-phosphoribosyl-5-carboxyaminoimidazole + H+  (cytosol)
   Genes: cdf:CD630_02180 or apr:Apre_1105

66. Bis(5'-Adenosyl)-Triphosphatase, EC 3.6.1.29
   ApppA + H2O -> ADP + AMP + H+  (cytosol)
   Genes: kdi:Krodi_0287

67. Atp:Damp Phosphotransferase, EC 2.7.4.11, 2.7.4.3
   ATP + H+ + dAMP <-> ADP + dADP  (cytosol)
   Genes: cdc:CD196_0100

68. dATP:pyruvate 2-O-phosphotransferase, EC 2.7.1.40
   Phosphoenolpyruvate + H+ + dADP <-> Pyruvate + dATP  (cytosol)
   Genes: cdc:CD196_3170

69. Adenylokinase, EC 2.7.4.3
   ATP + AMP + H+ <-> 2 ADP  (cytosol)
   Genes: cdc:CD196_0100

70. Allantoate deiminase, EC 3.5.3.9
   Allantoate + H2O + 2 H+ <-> Ureidoglycine + CO2 + NH3  (cytosol)
   Genes: cdc:CD196_1897

71. Glutamine Ribosylpyrophosphate 5-Phosphate Amidotransferase, EC 2.4.2.14
   H2O + L-Glutamine + PRPP -> PPi + L-Glutamate + H+ + 5-Phosphoribosylamine  (cytosol)
   Genes: cdf:CD630_02200

72. Phosphoribosylglycinamide Synthetase, EC 6.3.4.13
   5-Phosphoribosylamine + ATP + Glycine -> ADP + Phosphate + H+ + GAR  (cytosol)
   Genes: cdf:CD630_02240

Subsystem: Purine metabolism